Fatty acid elongation in mitochondria in Homo sapiens
Subsystem of S1SBMLmodel (Benjamin-Reyes-S/MitoCore-curation-workflow), a genome-scale metabolic model of Homo sapiens. It holds 12 reactions and 10 genes.

reaction | equation | compartment | EC | gene rule | PMID
MECR16C_MitoCore_GPRSPLIT_1: MECR16C MitoCore trans-Hexadec-2-enoyl-CoA + NADPH + H+ --> Palmitoyl-CoA + NADP+ | (S)-3-Hydroxyhexadecanoyl-CoA [mitochondrion] + NADPH [mitochondrion] + H [mitochondrion] + 0.000380518 Pseudo-metabolite of protein ENSG00000116353 [sMOMENT] + 0.0153965 prot_pool pseudometabolite for unmeasured proteins [autoPACMEN] -> Palmitoyl-CoA [mitochondrion] + NADP [mitochondrion] | several | 1.3.1.38 | MECR | -
ACOT2_MitoCore_GPRSPLIT_1: ACOT2 MitoCore Palmitoyl-CoA + H2O --> CoA + Hexadecanoic acid | Palmitoyl-CoA [mitochondrion] + H2O [mitochondrion] + 0.00067381 prot_pool pseudometabolite for unmeasured proteins [autoPACMEN] -> CoA [mitochondrion] + Hexadecanoic acid [mitochondrion] + arm reaction metabolite for splitting of ACOT2_MitoCore [sMOMENT] | several | 3.1.2.2 | PPT1 or BAAT or ACOT4 or ACOT1 or ACOT6 or PPT2 or EGFL8 | -
ACOT2_MitoCore_GPRSPLIT_2: ACOT2 MitoCore Palmitoyl-CoA + H2O --> CoA + Hexadecanoic acid | Palmitoyl-CoA [mitochondrion] + H2O [mitochondrion] + 2.08855e-05 Pseudo-metabolite of protein ENSG00000119673 [sMOMENT] + 0.00111149 prot_pool pseudometabolite for unmeasured proteins [autoPACMEN] -> CoA [mitochondrion] + Hexadecanoic acid [mitochondrion] + arm reaction metabolite for splitting of ACOT2_MitoCore [sMOMENT] | several | 3.1.2.2 | ACOT2 | -
ACOT2_MitoCore_GPRSPLIT_3: ACOT2 MitoCore Palmitoyl-CoA + H2O --> CoA + Hexadecanoic acid | Palmitoyl-CoA [mitochondrion] + H2O [mitochondrion] + 2.08855e-05 Pseudo-metabolite of protein ENSG00000097021 [sMOMENT] + 0.000872932 prot_pool pseudometabolite for unmeasured proteins [autoPACMEN] -> CoA [mitochondrion] + Hexadecanoic acid [mitochondrion] + arm reaction metabolite for splitting of ACOT2_MitoCore [sMOMENT] | several | 3.1.2.2 | ACOT7 | -
MECR14C_MitoCore_GPRSPLIT_1: MECR14C MitoCore trans-Tetradec-2-enoyl-CoA + NADPH + H+ --> Tetradecanoyl-CoA + NADP+ | trans-Tetradec-2-enoyl-CoA [mitochondrion] + NADPH [mitochondrion] + H [mitochondrion] + 0.000380518 Pseudo-metabolite of protein ENSG00000116353 [sMOMENT] + 0.0153965 prot_pool pseudometabolite for unmeasured proteins [autoPACMEN] -> Tetradecanoyl-CoA [mitochondrion] + NADP [mitochondrion] | several | 1.3.1.38 | MECR | -
r0791_GPRSPLIT_1: r0791 trans-Hex-2-enoyl-CoA + NADPH + H+ --> Hexanoyl-CoA + NADP+ | H [mitochondrion] + NADPH [mitochondrion] + trans-Hex-2-enoyl-CoA [mitochondrion] + 0.000380518 Pseudo-metabolite of protein ENSG00000116353 [sMOMENT] + 0.0153965 prot_pool pseudometabolite for unmeasured proteins [autoPACMEN] -> NADP [mitochondrion] + Hexanoyl-CoA [mitochondrion] | several | 1.3.1.38 | MECR | -
r0638_GPRSPLIT_1_TG_forward: r0638 Lauroyl-CoA + NADP+ --> 2-trans-Dodecenoyl-CoA + NADPH + H+ | NADP [mitochondrion] + Lauroyl-CoA [mitochondrion] + 0.000380518 Pseudo-metabolite of protein ENSG00000116353 [sMOMENT] + 0.0153965 prot_pool pseudometabolite for unmeasured proteins [autoPACMEN] -> H [mitochondrion] + NADPH [mitochondrion] + 2-trans-Dodecenoyl-CoA [mitochondrion] | several | 1.3.1.38 | MECR | - Closed in the default model.
r0638_GPRSPLIT_1_TG_reverse: r0638 Lauroyl-CoA + NADP+ --> 2-trans-Dodecenoyl-CoA + NADPH + H+ | H [mitochondrion] + NADPH [mitochondrion] + 2-trans-Dodecenoyl-CoA [mitochondrion] + 0.000380518 Pseudo-metabolite of protein ENSG00000116353 [sMOMENT] + 0.0153965 prot_pool pseudometabolite for unmeasured proteins [autoPACMEN] -> NADP [mitochondrion] + Lauroyl-CoA [mitochondrion] | several | 1.3.1.38 | MECR | -
r0735_GPRSPLIT_1_TG_forward: r0735 Decanoyl-CoA + NADP+ --> trans-Dec-2-enoyl-CoA + NADPH + H+ | NADP [mitochondrion] + Decanoyl-CoA [mitochondrion] + 0.000380518 Pseudo-metabolite of protein ENSG00000116353 [sMOMENT] + 0.0153965 prot_pool pseudometabolite for unmeasured proteins [autoPACMEN] -> H [mitochondrion] + NADPH [mitochondrion] + trans-Dec-2-enoyl-CoA [mitochondrion] | several | 1.3.1.38 | MECR | - Closed in the default model.
r0735_GPRSPLIT_1_TG_reverse: r0735 Decanoyl-CoA + NADP+ --> trans-Dec-2-enoyl-CoA + NADPH + H+ | H [mitochondrion] + NADPH [mitochondrion] + trans-Dec-2-enoyl-CoA [mitochondrion] + 0.000380518 Pseudo-metabolite of protein ENSG00000116353 [sMOMENT] + 0.0153965 prot_pool pseudometabolite for unmeasured proteins [autoPACMEN] -> NADP [mitochondrion] + Decanoyl-CoA [mitochondrion] | several | 1.3.1.38 | MECR | -
r0633_GPRSPLIT_1_TG_forward: r0633 Octanoyl-CoA + NADP+ --> trans-Oct-2-enoyl-CoA + NADPH + H+ | NADP [mitochondrion] + Octanoyl-CoA [mitochondrion] + 0.000380518 Pseudo-metabolite of protein ENSG00000116353 [sMOMENT] + 0.0153965 prot_pool pseudometabolite for unmeasured proteins [autoPACMEN] -> H [mitochondrion] + NADPH [mitochondrion] + trans-Oct-2-enoyl-CoA [mitochondrion] | several | 1.3.1.38, 1.3.1.10, 1.3.1.104, 1.3.1.8 | MECR | - Closed in the default model.
r0633_GPRSPLIT_1_TG_reverse: r0633 Octanoyl-CoA + NADP+ --> trans-Oct-2-enoyl-CoA + NADPH + H+ | H [mitochondrion] + NADPH [mitochondrion] + trans-Oct-2-enoyl-CoA [mitochondrion] + 0.000238436 Pseudo-metabolite of protein ENSG00000116353 [sMOMENT] + 0.00964759 prot_pool pseudometabolite for unmeasured proteins [autoPACMEN] -> NADP [mitochondrion] + Octanoyl-CoA [mitochondrion] | several | 1.3.1.38, 1.3.1.10, 1.3.1.104, 1.3.1.8 | MECR | -

Genes: PPT1, BAAT, ACOT4, ACOT1, ACOT6, PPT2, EGFL8, ACOT2, ACOT7, MECR